Path2Models BMID000000141569: Biotin metabolism
Organism: Fervidobacterium pennivorans (strain DSM 9078 / Ven5)
9 reactions and 7 genes.
The model assigns no subsystems; reactions are grouped by the KEGG pathway of their KEGG reaction, so a group may be only a fragment of its pathway. Arrows are two-way because the pipeline did not curate directions.

1. Biotinyl-5'-AMP:apo-[carboxylase] ligase (AMP-forming) (MNXR48741_i), EC 6.3.4.10, 6.3.4.11, 6.3.4.15, 6.3.4.9
   H(+) + AMP + Holo-[carboxylase] <-> biotinyl-5'-AMP + Apo-[carboxylase]  (intracellular)
   Genes: Ferpe_1645

2. biotin:CoA ligase (AMP-forming) (MNXR934_i), EC 6.2.1.11, 6.3.4.10, 6.3.4.11, 6.3.4.15, 6.3.4.9
   H(+) + ATP + biotin <-> diphosphate(3-) + biotinyl-5'-AMP  (intracellular)
   Genes: Ferpe_1645

3. dethiobiotin:sulfur sulfurtransferase (MNXR59220_i), EC 2.8.1.6
   2 H(+) + dethiobiotin(1-) + 2 S-adenosyl-L-methionine + 2 e(-) + a sulfur acceptor <-> biotin + 2 5'-deoxyadenosine + 2 L-methionine zwitterion  (intracellular)
   Genes: Ferpe_0287 or Ferpe_1154

4. 3-hydroxyglutaryl-[acp]-methyl-ester:NADP+ oxidoreductase (MNXR61368_i), EC 1.1.1.100
   H(+) + NADPH + 3-Ketoglutaryl-[acp] methyl ester <-> NADP(+) + 3-Hydroxyglutaryl-[acp] methyl ester  (intracellular)
   Genes: Ferpe_0221 or Ferpe_0886

5. 3-hydroxyglutaryl-[acp]-methyl-ester hydro-lyase (MNXR61369_i), EC 4.2.1.59
   H2O + Enoylglutaryl-[acp] methyl ester <-> 3-Hydroxyglutaryl-[acp] methyl ester  (intracellular)
   Genes: Ferpe_0890

6. 3-hydroxypimeloyl-[acp]-methyl-ester:NADP+ oxidoreductase (MNXR61372_i), EC 1.1.1.100
   H(+) + NADPH + 3-Ketopimeloyl-[acp] methyl ester <-> NADP(+) + 3-Hydroxypimeloyl-[acp] methyl ester  (intracellular)
   Genes: Ferpe_0221 or Ferpe_0886

7. 3-hydroxypimeloyl-[acp]-methyl-ester hydro-lyase (MNXR61373_i), EC 4.2.1.59
   H2O + Enoylpimeloyl-[acp] methyl ester <-> 3-Hydroxypimeloyl-[acp] methyl ester  (intracellular)
   Genes: Ferpe_0890

8. glutaryl-[acp]-methyl-ester:malonyl-[acyl-carrier protein] C-acyltransferase (decarboxylating) (MNXR61371_i), EC 2.3.1.179, 2.3.1.41
   CO(2) + holo-[acyl-carrier protein] + 3-Ketopimeloyl-[acp] methyl ester <-> carboxyacetyl-[acyl-carrier protein] + Glutaryl-[acp] methyl ester  (intracellular)
   Genes: Ferpe_0891

9. malonyl-[acyl-carrier protein]-methyl-ester:malonyl-[acyl-carrier protein] C-acyltransferase (MNXR61367_i), EC 2.3.1.179, 2.3.1.41
   CO(2) + holo-[acyl-carrier protein] + 3-Ketoglutaryl-[acp] methyl ester <-> carboxyacetyl-[acyl-carrier protein] + Malonyl-[acp] methyl ester  (intracellular)
   Genes: Ferpe_0891

Genes: Ferpe_1645, Ferpe_0287, Ferpe_1154, Ferpe_0221, Ferpe_0886, Ferpe_0890, Ferpe_0891